mitoMAP (repaired Mouse-GEM GPR patch) (james-os/Metabolic-pipeline): Cysteine degradation I
Organism: Mus musculus
3 reactions and 5 genes.

reaction | equation | compartment | EC | gene rule | PMID
CYSO L-Cysteine + Oxygen --> 3-Sulfino-L-alanine | L-Cysteine + Oxygen -> 3-Sulfino-L-alanine + 2 H | cytosol | 1.13.11.20 | Cdo1 or ENSG00000129596 | -
3SALATAi 3-Sulfino-L-alanine + 2-Oxoglutarate --> 3-Sulfinylpyruvate + L-Glutamate | 3-Sulfino-L-alanine + 2-Oxoglutarate + H <-> 3-Sulfinylpyruvate + L-Glutamate | cytosol | 2.6.1.1 | Got1 or ENSG00000120053 | -
3SPYRSP 3-Sulfinylpyruvate + H2O --> Sulfite + Pyruvate | 3-Sulfinylpyruvate + H2O <-> H + Pyruvate + Sulfite | cytosol | 3.13.1 | Non-Enzymatic | -

Genes: Cdo1, ENSG00000129596, Got1, ENSG00000120053, Non-Enzymatic